Path2Models BMID000000140950: Selenocompound metabolism
Organism: Blastococcus saxobsidens (strain DD2)
10 reactions and 12 genes.
The model assigns no subsystems; reactions are grouped by the KEGG pathway of their KEGG reaction, so a group may be only a fragment of its pathway. Arrows are two-way because the pipeline did not curate directions.

1. Hydrogen selenide:NADP+ oxidoreductase, EC 1.8.1.2, 1.8.1.9
   2 H(+) + 3 H2O + 3 NADP(+) + hydrogen selenide ⇌ 5 H(+) + selenous acid + 3 NADPH  (intracellular)
   Genes: BLASA_2554 or BLASA_5064

2. ATP:selenide, water phosphotransferase, EC 2.7.9.3
   H2O + ATP + hydrogen selenide ⇌ H(+) + selenophosphate + AMP + phosphate  (intracellular)
   Genes: BLASA_1582

3. selenophosphate:L-seryl-tRNASec selenium transferase, EC 2.9.1.1
   H(+) + phosphate + L-selenocysteinyl-tRNA(Sec) ⇌ selenophosphate + L-seryl-tRNA(Sec)  (intracellular)
   Genes: BLASA_1585

4. L-selenocysteine selenide-lyase (L-alanine-forming), EC 4.4.1.16
   H(+) + L-alanine zwitterion + an oxidized electron acceptor + hydrogen selenide ⇌ AH2 + L-selenocysteine zwitterion  (intracellular)
   Genes: BLASA_3217

5. ATP:selenate adenylyltransferase, EC 2.7.7.4
   2 H(+) + selenic acid + ATP ⇌ 2 H(+) + diphosphate(3-) + adenosine 5'-phosphoselenate  (intracellular)
   Genes: BLASA_4555 or BLASA_4556

6. Selenomethionine:tRNAMet ligase (AMP-forming), EC 6.1.1.10
   diphosphate(3-) + AMP + Sem-tRNA(Met) ⇌ L-selenomethionine + ATP + tRNA(Met)  (intracellular)
   Genes: BLASA_0751

7. 5-methyltetrahydropteroyltri-L-glutamate:L-selenohomocysteine Se-methyltransferase, EC 2.1.1.13, 2.1.1.14
   5 H(+) + L-selenomethionine + tetrahydropteroyltri-L-glutamate(4-) ⇌ 5 H(+) + selenohomocysteine + 5-methyltetrahydropteroyltri-L-glutamate(4-)  (intracellular)
   Genes: BLASA_2610 or BLASA_2688 or BLASA_4770

8. Selenocystathionine L-homocysteine-lyase (deaminating), EC 4.4.1.8
   2 H(+) + NH4(+) + pyruvate + selenohomocysteine ⇌ 2 H(+) + L-selenocystathionine + H2O  (intracellular)
   Genes: BLASA_2642

9. Se-methyl-L-selenocysteine methaneselenol-lyase (deaminating; pyruvate-forming), EC 4.4.1.16
   H2O + Se-methyl-L-selenocysteine zwitterion ⇌ NH4(+) + pyruvate + methylselenol  (intracellular)
   Genes: BLASA_3217

10. methaneselenol:NADP+ oxidoreductase, EC 1.8.1.9
   2 H2O + 2 NADP(+) + methylselenol ⇌ 2 H(+) + Methylselenic acid + 2 NADPH  (intracellular)
   Genes: BLASA_2554 or BLASA_5064